One subsystem of Generated by homology with MetaCyc database (JunGeng/Microbiota-D3), a genome-scale metabolic model of Mitsuokella multacida DSM 20544: 4 reactions and 5 genes.

1. carbamoyl phosphate synthase;carbamoyl-phosphate synthetase;carbamoyl phosphate synthetase;glutamine-dependent carbamoyl-phosphate synthase;carbamoyl-phosphate synthase (glutamine-hydrolysing), EC 6.3.5.5
   2 ATP + L-glutamine + hydrogencarbonate + H2O → 2 ADP + carbamoyl phosphate + L-glutamate + 2 H+ + phosphate  (system)
   Genes: carA or carB

2. L-ornithine carbamoyltransferase;ornithine carbamoyltransferase, catabolic, EC 2.1.3.3
   carbamoyl phosphate + L-ornithine ⇌ L-citrulline + H+ + phosphate  (system)
   Genes: argF

3. arginosuccinate synthetase;argininosuccinate synthase, EC 6.3.4.5
   ATP + L-aspartate + L-citrulline → AMP + L-arginino-succinate + diphosphate + H+  (system)
   Genes: MITSMUL_RS02785

4. argininosuccinate lyase;argininosuccinase, EC 4.3.2.1
   L-arginino-succinate ⇌ L-arginine + fumarate  (system)
   Genes: argH

Subsystem: L-arginine biosynthesis I (via L-ornithine)